One subsystem of Achromobacter xylosoxidans GCA_008432465.1 (cristalzucsd/Achromobacter_xylosoxidans), a genome-scale metabolic model of Achromobacter xylosoxidans: 8 reactions and 2 genes.
The model file names no subsystems; reactions are grouped by the subsystem or pathway that their identifiers have in BiGG, VMH, KEGG or MetaCyc, so a group may be only a fragment of its pathway.

reaction | equation | compartment | EC | gene rule | PMID
NADH hydratase | H2O + Nicotinamide adenine dinucleotide - reduced -> (R)-NADHX | cytoplasm | - | G_QEQ25058__46__1 [QEQ25058.1] | -
NADHX epimerase | Adenosine 5'-(3-{5-[(2S)-5-carbamoyl-2-hydroxy-3,4-dihydropyridin-1-yl]-5-deoxy-?-D-ribofuranosyl} dihydrogen diphosphate) <-> (R)-NADHX | cytoplasm | - | G_QEQ21277__46__1 [QEQ21277.1] | -
NADPH hydratase | H2O + Nicotinamide adenine dinucleotide phosphate - reduced -> (R)-NADPHX | cytoplasm | - | G_QEQ25058__46__1 [QEQ25058.1] | -
NADPHX epimerase | (R)-NADPHX <-> (S)-NADPHX | cytoplasm | - | G_QEQ21277__46__1 [QEQ21277.1] | -
NADPHX dehydratase | ADP + (S)-NADPHX -> H+ + Phosphate + Nicotinamide adenine dinucleotide phosphate - reduced + AMP | cytoplasm | - | G_QEQ21277__46__1 [QEQ21277.1] | -
NADPH hydratase | H2O + Nicotinamide adenine dinucleotide phosphate - reduced -> (S)-NADPHX | cytoplasm | - | G_QEQ25058__46__1 [QEQ25058.1] | -
NADH hydratase | H2O + Nicotinamide adenine dinucleotide - reduced -> Adenosine 5'-(3-{5-[(2S)-5-carbamoyl-2-hydroxy-3,4-dihydropyridin-1-yl]-5-deoxy-?-D-ribofuranosyl} dihydrogen diphosphate) | cytoplasm | - | G_QEQ25058__46__1 [QEQ25058.1] | -
NADHX dehydratase | ADP + Adenosine 5'-(3-{5-[(2S)-5-carbamoyl-2-hydroxy-3,4-dihydropyridin-1-yl]-5-deoxy-?-D-ribofuranosyl} dihydrogen diphosphate) -> H+ + Phosphate + Nicotinamide adenine dinucleotide - reduced + AMP | cytoplasm | - | G_QEQ21277__46__1 [QEQ21277.1] | -

Genes: G_QEQ25058__46__1, G_QEQ21277__46__1

Subsystem: Metabolite Repair